A KEGG organism pathway
Organism: Acinetobacter baumannii TYTH-1 (Prokaryotes > Bacteria > other Gammaproteobacteria > Acinetobacter)
Projected from a reference pathway through KEGG orthologs, so not all of it need apply to this organism.

[Reaction sequence 1]
1. Pyruvate + Thiamin diphosphate => 2-(alpha-Hydroxyethyl)thiamine diphosphate. Pyruvate + Thiamin diphosphate <=> 2-(alpha-Hydroxyethyl)thiamine diphosphate + CO2 (R00014, EC 1.2.4.1). Catalysed by pyruvate dehydrogenase E1 component: M3Q_64.
2. 2-(alpha-Hydroxyethyl)thiamine diphosphate + Enzyme N6-(lipoyl)lysine <=> [Dihydrolipoyllysine-residue acetyltransferase] S-acetyldihydrolipoyllysine + Thiamin diphosphate (R03270, EC 1.2.4.1). Catalysed by pyruvate dehydrogenase E1 component: M3Q_64.
3. [Dihydrolipoyllysine-residue acetyltransferase] S-acetyldihydrolipoyllysine <=> Acetyl-CoA + Enzyme N6-(dihydrolipoyl)lysine. Acetyl-CoA + Enzyme N6-(dihydrolipoyl)lysine <=> CoA + [Dihydrolipoyllysine-residue acetyltransferase] S-acetyldihydrolipoyllysine (R02569, EC 2.3.1.12). Catalysed by pyruvate dehydrogenase E2 component (dihydrolipoyllysine-residue acetyltransferase): M3Q_2088, M3Q_63.
Alternative to steps 1-3: Pyruvate => Acetyl-CoA. Pyruvate + CoA + NAD+ <=> Acetyl-CoA + CO2 + NADH + H+ (R00209, EC 1.2.1.104). Catalysed by pyruvate dehydrogenase E1 component: M3Q_64; dihydrolipoyl dehydrogenase: M3Q_2089, M3Q_3186, M3Q_3313, M3Q_3418; pyruvate dehydrogenase E2 component (dihydrolipoyllysine-residue acetyltransferase): M3Q_2088, M3Q_63.
4. Enzyme N6-(dihydrolipoyl)lysine <=> Enzyme N6-(lipoyl)lysine. Enzyme N6-(dihydrolipoyl)lysine + NAD+ <=> Enzyme N6-(lipoyl)lysine + NADH + H+ (R07618, EC 1.8.1.4). Catalysed by dihydrolipoyl dehydrogenase: M3Q_2089, M3Q_3186, M3Q_3313, M3Q_3418.

[Reaction sequence 2]
1. Acetyl-CoA <=> Acetyl phosphate. Acetyl-CoA + Orthophosphate <=> CoA + Acetyl phosphate (R00230, EC 2.3.1.8). Catalysed by phosphate acetyltransferase: M3Q_737.
2. Acetyl phosphate <=> Acetate. ATP + Acetate <=> ADP + Acetyl phosphate (R00315, EC 2.7.2.1). Catalysed by acetate kinase: M3Q_738.

[Reaction sequence 3]
1. Phosphoenolpyruvate + CO2 => Oxaloacetate. Orthophosphate + Oxaloacetate <=> H2O + Phosphoenolpyruvate + CO2 (R00345, EC 4.1.1.31). Catalysed by phosphoenolpyruvate carboxylase: M3Q_192.
2. Oxaloacetate <=> (S)-Malate. (S)-Malate + NAD+ <=> Oxaloacetate + NADH + H+ (R00342, EC 1.1.1.37). Catalysed by malate dehydrogenase: M3Q_3453.

[Further reactions]
(S)-Malate <=> Pyruvate + CO2. (S)-Malate + NADP+ <=> Pyruvate + CO2 + NADPH + H+ (R00216, EC 1.1.1.40). Catalysed by malate dehydrogenase (oxaloacetate-decarboxylating)(NADP+): M3Q_2806.
Pyruvate <=> Phosphoenolpyruvate. ATP + Pyruvate + H2O <=> AMP + Phosphoenolpyruvate + Orthophosphate (R00199, EC 2.7.9.2). Catalysed by pyruvate, water dikinase: M3Q_2614.
Acetate <=> Acetyl adenylate. ATP + Acetate <=> Diphosphate + Acetyl adenylate (R00316, EC 6.2.1.1). Catalysed by acetyl-CoA synthetase: M3Q_2595, M3Q_337, M3Q_44.
Acetyl adenylate <=> Acetyl-CoA. Acetyl adenylate + CoA <=> AMP + Acetyl-CoA (R00236, EC 6.2.1.1). Catalysed by acetyl-CoA synthetase: M3Q_2595, M3Q_337, M3Q_44.
Acetyl-CoA => Acetoacetyl-CoA. 2 Acetyl-CoA <=> CoA + Acetoacetyl-CoA (R00238, EC 2.3.1.9). Catalysed by acetyl-CoA C-acetyltransferase: M3Q_2118, M3Q_2505, M3Q_3329, M3Q_3338.
Acetyl-CoA => (S)-Malate. (S)-Malate + CoA <=> Acetyl-CoA + H2O + Glyoxylate (R00472, EC 2.3.3.9). Catalysed by malate synthase: M3Q_1979.
Acetate <=> Acetyl-CoA. Succinyl-CoA + Acetate <=> Acetyl-CoA + Succinate (R10343, EC 2.8.3.18). Catalysed by succinyl-CoA:acetate CoA-transferase: M3Q_3664.
Acetyl-CoA => Malonyl-CoA. ATP + Acetyl-CoA + HCO3- <=> ADP + Orthophosphate + Malonyl-CoA (R00742, EC 6.4.1.2). Catalysed by acetyl-CoA carboxylase, biotin carboxylase subunit: M3Q_2483; acetyl-CoA carboxylase carboxyl transferase subunit alpha: M3Q_856; acetyl-CoA carboxylase carboxyl transferase subunit beta: M3Q_3354; acetyl-CoA carboxylase biotin carboxyl carrier protein: M3Q_2482; acetyl-CoA/propionyl-CoA/long-chain acyl-CoA carboxylase, biotin carboxylase, biotin carboxyl carrier protein: M3Q_1642.
Acetyl-CoA => alpha-Isopropylmalate. alpha-Isopropylmalate + CoA <=> Acetyl-CoA + 3-Methyl-2-oxobutanoic acid + H2O (R01213, EC 2.3.3.13). Catalysed by 2-isopropylmalate synthase: M3Q_728.
Pyruvate <=> (R)-Lactate. (R)-Lactate + Quinone <=> Pyruvate + Hydroquinone (R11591, EC 1.1.5.12). Catalysed by D-lactate dehydrogenase (quinone): M3Q_307.
(R)-Lactate <=> Pyruvate. (R)-Lactate + NAD+ <=> Pyruvate + NADH + H+ (R00704, EC 1.1.1.28). Catalysed by D-lactate dehydrogenase (quinone): M3Q_307.
Oxaloacetate <=> Phosphoenolpyruvate. GTP + Oxaloacetate <=> GDP + Phosphoenolpyruvate + CO2 (R00431, EC 4.1.1.32). Catalysed by phosphoenolpyruvate carboxykinase (GTP): M3Q_3144.
Oxaloacetate <=> Phosphoenolpyruvate. ITP + Oxaloacetate <=> IDP + Phosphoenolpyruvate + CO2 (R00726, EC 4.1.1.32). Catalysed by phosphoenolpyruvate carboxykinase (GTP): M3Q_3144.
(S)-Malate <=> Fumarate. (S)-Malate <=> Fumarate + H2O (R01082, EC 4.2.1.2). Catalysed by fumarate hydratase, class I: M3Q_736; fumarate hydratase, class II: M3Q_2457.
(S)-Malate <=> Oxaloacetate. (S)-Malate + FAD <=> Oxaloacetate + FADH2 (R01257, EC 1.1.5.4). Catalysed by malate dehydrogenase (quinone): M3Q_1224.
(S)-Lactate => Pyruvate. (S)-Lactate + 2 Ferricytochrome c <=> Pyruvate + 2 Ferrocytochrome c + 2 H+ (R00196, EC 1.1.2.3). Catalysed by L-lactate dehydrogenase (cytochrome): M3Q_306.
Ethanol <=> Acetaldehyde. Ethanol + NADP+ <=> Acetaldehyde + NADPH + H+ (R00746, EC 1.1.1.2). Catalysed by alcohol/geraniol dehydrogenase (NADP+): M3Q_178, M3Q_404; alcohol dehydrogenase (NADP+): M3Q_2228.
Acetaldehyde <=> Acetate. Acetaldehyde + NAD+ + H2O <=> Acetate + NADH + H+ (R00710, EC 1.2.1.3). Catalysed by aldehyde dehydrogenase (NAD+): M3Q_2876.
Acetaldehyde <=> Acetate. Acetaldehyde + NADP+ + H2O <=> Acetate + NADPH + H+ (R00711, EC 1.2.1.-). Catalysed by aldehyde dehydrogenase: M3Q_2550.
Ethanol <=> Acetaldehyde. Ethanol + NAD+ <=> Acetaldehyde + NADH + H+ (R00754, EC 1.1.1.1). Catalysed by S-(hydroxymethyl)glutathione dehydrogenase / alcohol dehydrogenase: M3Q_2161; alcohol dehydrogenase: M3Q_2547.
(R)-S-Lactoylglutathione => (R)-Lactate. (R)-S-Lactoylglutathione + H2O <=> Glutathione + (R)-Lactate (R01736, EC 3.1.2.6). Catalysed by hydroxyacylglutathione hydrolase: M3Q_2641, M3Q_637.
Methylglyoxal => (R)-Lactate. (R)-Lactate <=> Methylglyoxal + H2O (R09796, EC 4.2.1.130). Catalysed by D-lactate dehydratase / protein deglycase: M3Q_3245.
(R)-S-Lactoylglutathione <=> Methylglyoxal. (R)-S-Lactoylglutathione <=> Glutathione + Methylglyoxal (R02530, EC 4.4.1.5). Catalysed by lactoylglutathione lyase: M3Q_2939.

[Other genes on the map]
M3Q_2716: lactate dehydrogenase-like oxidoreductase [K00090; EC 1.1.1.79, 1.1.1.81, 1.1.1.215]
M3Q_3467: 2-keto-4-pentenoate hydratase [K29029; EC 5.3.2.2]

This pathway is Pyruvate metabolism - Acinetobacter baumannii TYTH-1.
KEGG pathway abh00620
Class: Metabolism > Carbohydrate metabolism

[Modules complete in this genome]
Phosphate acetyltransferase-acetate kinase pathway, acetyl-CoA => acetate (M00579)
CAM (Crassulacean acid metabolism), dark (M00168)
Pyruvate oxidation, pyruvate => acetyl-CoA (M00307)
